One subsystem of GCF_000154205.1_ASM15420v1_genomic (zimmmermann-kogadeeva-group/GEMsembler), a genome-scale metabolic model of an organism or community that the file does not name: 8 reactions and 3 genes.

- 2 H+ + H2O + 3-Ureidopropanoate => CO2 + NH3 + beta-Alanine in the cytosol. N-Carbamoyl-beta-alanine amidohydrolase (EC 3.5.1.6), encoded by NZ_DS362243.1_237499_238356. KEGG R00905; MetaNetX MNXR96347.
- NADP + Hydrouracil <=> H+ + NADPH + Uracil in the cytosol. 5,6-Dihydrouracil:NADP+ oxidoreductase (EC 1.3.1.2), encoded by NZ_DS362220.1_3096_4424 and NZ_DS362243.1_109574_108219. KEGG R00978; MetaNetX MNXR97814.
- NADP + Dihydrothymine <=> H+ + NADPH + Thymine in the cytosol. 5,6-Dihydrothymine:NADP+ oxidoreductase (EC 1.3.1.2), encoded by NZ_DS362220.1_3096_4424 and NZ_DS362243.1_109574_108219. MetaNetX MNXR97815.
- 2 H+ + H2O + 3-Ureidoisobutyrate => CO2 + NH3 + 3-Aminoisobutanoate in the cytosol. 3-Ureidoisobutyrate amidohydrolase (EC 3.5.1.6), encoded by NZ_DS362243.1_237499_238356.
- H+ + NADPH + 5-FU <=> NADP + 5-Fluorodihydrouracil in the cytosol. 5,6-dihydro-5-fluorouracil:NADP+ 5-oxidoreductase (EC 1.3.1.2), encoded by NZ_DS362220.1_3096_4424 and NZ_DS362243.1_109574_108219. KEGG R08226; MetaNetX MNXR95070.
- 2 H+ + H2O + 2-Fluoro-3-ureidopropionic acid => CO2 + NH3 + alpha-Fluoro-beta-alanine in the cytosol. alpha-fluoro-beta-ureidopropionic acid amidohydrolase (EC 3.5.1.6), encoded by NZ_DS362243.1_237499_238356. KEGG R08228; MetaNetX MNXR95504.
- 2 H+ + H2O + 3-Ureidoisobutyrate => CO2 + NH3 + D-3-Amino-isobutanoate in the cytosol. 3-Ureidoisobutyrate amidohydrolase (EC 3.5.1.6), encoded by NZ_DS362243.1_237499_238356.
- 2 H+ + H2O + 3-Ureidoisobutyrate => CO2 + NH3 + L-3-Amino-isobutyrate in the cytosol. 3-Ureidoisobutyrate amidohydrolase (EC 3.5.1.6), encoded by NZ_DS362243.1_237499_238356.

Subsystem: thymine degradation